One subsystem of GCA_000011065.1 (dienerlab/2026_strain_course), a genome-scale metabolic model of an organism or community that the file does not name: 6 reactions and 5 genes.

1. D-glucose-6-phosphate aldose-ketose-isomerase, EC 5.3.1.9
   D-glucose-6-phosphate <=> D-fructose-6-phosphate  (cytosol)
   Genes: AE015928_1_2180 or AE015928_1_3311 or AE015928_1_4212

2. beta-D-Glucose 6-phosphate ketol-isomerase, EC 5.3.1.9
   beta-D-Glucose 6-phosphate <=> D-fructose-6-phosphate  (cytosol)
   Genes: AE015928_1_2180 or AE015928_1_3311 or AE015928_1_4212

3. D-Mannose 6-phosphate 1,6-phosphomutase, EC 5.4.2.8
   D-mannose-6-phosphate <=> D-Mannose1-phosphate  (cytosol)
   Genes: AE015928_1_1586

4. GTP:alpha-D-mannose-1-phosphate guanylyltransferase, EC 2.7.7.13
   GTP + D-Mannose1-phosphate => PPi + GDP-mannose  (cytosol)
   Genes: AE015928_1_2841

5. alpha-D-Glucose 6-phosphate ketol-isomerase, EC 5.3.1.9
   D-glucose-6-phosphate <=> beta-D-Glucose 6-phosphate  (cytosol)
   Genes: AE015928_1_2180 or AE015928_1_3311 or AE015928_1_4212

6. alpha-D-Glucose 6-phosphate ketol-isomerase, EC 5.3.1.9
   6-O-phosphonato-alpha-D-glucopyranose <=> 6-O-phosphonato-beta-D-fructofuranose  (cytosol)
   Genes: AE015928_1_2180 or AE015928_1_3311 or AE015928_1_4212

Genes: AE015928_1_2180, AE015928_1_3311, AE015928_1_4212, AE015928_1_2841, AE015928_1_1586

Subsystem: GDP-mannose biosynthesis